One subsystem of IGROV1_Zielinski_2017_core (PhysiCelldFBA/dfba_sbml_models), a genome-scale metabolic model of Homo sapiens: 4 reactions and 2 genes.
The model file names no subsystems; reactions are grouped by the subsystem or pathway that their identifiers have in BiGG, VMH, KEGG or MetaCyc, so a group may be only a fragment of its pathway.

- H+ + NADH + O2 + Palmitoyl-CoA (n-C16:0CoA) → 2 H2O + Hexadecenoyl-CoA (n-C16:1CoA) + NAD+ in the cytosol. palmitoyl-CoA desaturase (n-C16:0CoA -> n-C16:1CoA), encoded by SCD.
- 3 H+ + Malonyl-CoA + 2 NADPH + Palmitoyl-CoA (n-C16:0CoA) → CO2 + CoA + H2O + 2 NADP+ + Stearoyl-CoA (n-C18:0CoA) in the cytosol. fatty-acyl-CoA synthase (n-C18:0CoA) (EC 2.3.1.86), encoded by FASN.
- H+ + NADH + O2 + Stearoyl-CoA (n-C18:0CoA) → 2 H2O + NAD+ + Octadecenoyl-CoA (n-C18:1CoA) in the cytosol. stearoyl-CoA desaturase (n-C18:0CoA -> n-C18:1CoA), encoded by SCD.
- Acetyl-CoA + 20 H+ + 7 Malonyl-CoA + 14 NADPH → 7 CO2 + 8 CoA + 6 H2O + Hexadecanoate (n-C16:0) + 14 NADP+ in the cytosol. b-ketoacyl synthetase (palmitate, n-C16:0) (EC 2.3.1.41, 2.3.1.85), encoded by FASN.

Genes: SCD, FASN

Subsystem: Fatty acid elongation